KBase model GCF_000012865.1: Reactions with no subsystem (part 1 of 2)
Organism: Carboxydothermus hydrogenoformans Z-2901
204 reactions and 161 genes.

1. FACOAL160(ISO) (rxn05250_c0), EC 6.2.1.3
   ATP + CoA + fa6 => PPi + AMP + fa6coa  (cytosol)
   Genes: CHY_RS02660 and CHY_RS08105 and CHY_RS01970 and CHY_RS11195 and CHY_RS07605 and CHY_RS08090 and CHY_RS07530

2. isohexadecanoyl-1-acylglycerol-3-phosphate O-acyltransferase (rxn10219_c0), EC 2.3.1.51
   fa6coa + 1-isohexadecanoyl-sn-glycerol 3-phosphate => CoA + H+ + 1,2-diisohexadecanoyl-sn-glycerol 3-phosphate  (cytosol)
   Genes: CHY_RS08955

3. isohexadecanoyl-phosphatidate cytidylyltransferase (rxn10225_c0), EC 2.7.7.41
   CTP + 1,2-diisohexadecanoyl-sn-glycerol 3-phosphate <=> PPi + H+ + CDP-1,2-diisohexadecanoylglycerol  (cytosol)
   Genes: CHY_RS08310

4. isohexadecanoyl-CDPdiacylglycerol-serine O-phosphatidyltransferase (rxn10231_c0), EC 2.7.8.8
   L-Serine + CDP-1,2-diisohexadecanoylglycerol => CMP + 2 H+ + Diisohexadecanoylphosphatidylserine  (cytosol)
   Genes: CHY_RS04225

5. isohexadecanoyl-phosphatidylserine decarboxylase (rxn10237_c0), EC 4.1.1.65
   2 H+ + Diisohexadecanoylphosphatidylserine <=> CO2 + Diisohexadecanoylphosphatidylethanolamine  (cytosol)
   Genes: CHY_RS04220

6. isohexadecanoyl-glycerol-3-phosphate O-acyltransferase (rxn10210_c0), EC 2.3.1.15
   Glycerol-3-phosphate + fa6coa => CoA + 1-isohexadecanoyl-sn-glycerol 3-phosphate  (cytosol)
   Genes: CHY_RS08915 and CHY_RS06765

7. 14-methyl-pentadecanoyl-ACP:[acyl-carrier-protein] transferase (rxn05456_c0), EC 2.3.1.0
   CoA + 2 H+ + 14-methyl-pentadecanoyl-ACP <=> fa6coa + ACP  (cytosol)
   Genes: CHY_RS06750

8. [Acyl-carrier-protein] acetyltransferase (rxn05457_c0)
   CoA + Myristoyl-ACP <=> Myristoyl-CoA + ACP  (cytosol)
   Genes: CHY_RS06750

9. myristoyl-glycerol-3-phosphate O-acyltransferase (rxn10203_c0), EC 2.3.1.15
   Glycerol-3-phosphate + Myristoyl-CoA => CoA + 1-tetradecanoyl-sn-glycerol 3-phosphate  (cytosol)
   Genes: CHY_RS08915 and CHY_RS06765

10. myristoyl-1-acylglycerol-3-phosphate O-acyltransferase (rxn10212_c0), EC 2.3.1.51
   H+ + Myristoyl-CoA + 1-tetradecanoyl-sn-glycerol 3-phosphate => CoA + 1,2-ditetradecanoyl-sn-glycerol 3-phosphate  (cytosol)
   Genes: CHY_RS08955

11. stearyl-ACP:[acyl-carrier-protein] transferase (rxn05459_c0), EC 2.3.1.3
   CoA + H+ + Octodecanoyl-ACP <=> strcoa + ACP  (cytosol)
   Genes: CHY_RS06750

12. stearoyl-1-acylglycerol-3-phosphate O-acyltransferase (rxn10213_c0), EC 2.3.1.51
   H+ + strcoa + 1-octadecanoyl-sn-glycerol 3-phosphate => CoA + 1,2-dioctadecanoyl-sn-glycerol 3-phosphate  (cytosol)
   Genes: CHY_RS08955

13. 13-methyl-tetra-decanoyl-ACP:[acyl-carrier-protein] transferase (rxn05453_c0), EC 2.3.1.0
   CoA + 2 H+ + 13-methyl-tetra-decanoyl-ACP <=> fa3coa + ACP  (cytosol)
   Genes: CHY_RS06750

14. isopentadecanoyl-glycerol-3-phosphate O-acyltransferase (rxn10208_c0), EC 2.3.1.15
   Glycerol-3-phosphate + fa3coa => CoA + 1-isopentadecanoyl-sn-glycerol 3-phosphate  (cytosol)
   Genes: CHY_RS08915 and CHY_RS06765

15. isopentadecanoyl-1-acylglycerol-3-phosphate O-acyltransferase (rxn10217_c0), EC 2.3.1.51
   fa3coa + 1-isopentadecanoyl-sn-glycerol 3-phosphate => CoA + H+ + 1,2-diisopentadecanoyl-sn-glycerol 3-phosphate  (cytosol)
   Genes: CHY_RS08955

16. isopentadecanoyl-phosphatidate cytidylyltransferase (rxn10223_c0), EC 2.7.7.41
   CTP + 1,2-diisopentadecanoyl-sn-glycerol 3-phosphate <=> PPi + H+ + CDP-1,2-diisopentadecanoylglycerol  (cytosol)
   Genes: CHY_RS08310

17. isopentadecanoyl-CDPdiacylglycerol-serine O-phosphatidyltransferase (rxn10229_c0), EC 2.7.8.8
   L-Serine + CDP-1,2-diisopentadecanoylglycerol => CMP + 2 H+ + Diisopentadecanoylphosphatidylserine  (cytosol)
   Genes: CHY_RS04225

18. isopentadecanoyl-phosphatidylserine decarboxylase (rxn10235_c0), EC 4.1.1.65
   2 H+ + Diisopentadecanoylphosphatidylserine <=> CO2 + Diisopentadecanoylphosphatidylethanolamine  (cytosol)
   Genes: CHY_RS04220

19. 2-methylbutanoyl-CoA:[acyl-carrier-protein] transferase (rxn05358_c0), EC 2.3.1.0
   2-Methylbutyryl-CoA + ACP <=> CoA + H+ + 2-methylbutyryl-ACP  (cytosol)
   Genes: CHY_RS06750

20. 4-methyl-3-oxo-hexanoyl-ACP:malonyl-[acyl-carrier-protein] C-acyltransferase (decarboxylating) (rxn05359_c0), EC 2.3.1.0
   Malonyl-acyl-carrierprotein- + 2-methylbutyryl-ACP => CO2 + ACP + 4-methyl-3-oxo-hexanoyl-ACP  (cytosol)
   Genes: CHY_RS06760 and CHY_RS06735

21. 2-methylpropionyl-CoA:[acyl-carrier-protein] transferase (rxn05408_c0), EC 2.3.1.0
   Isobutyryl-CoA + ACP <=> CoA + H+ + isobutyryl-ACP  (cytosol)
   Genes: CHY_RS06750

22. 2-methylpropionyl-ACP:malonyl-[acyl-carrier-protein] C-acyltransferase (decarboxylating) (rxn05409_c0), EC 2.3.1.0
   Malonyl-acyl-carrierprotein- + isobutyryl-ACP => CO2 + ACP + 4-methyl-3-oxo-pentanoyl-ACP  (cytosol)
   Genes: CHY_RS06760 and CHY_RS06735

23. 14-methyl-hexa-decanoyl-ACP:[acyl-carrier-protein] transferase (rxn05452_c0), EC 2.3.1.0
   CoA + 2 H+ + 14-methyl-hexa-decanoyl-ACP <=> fa12coa + ACP  (cytosol)
   Genes: CHY_RS06750

24. anteisoheptadecanoyl-1-acylglycerol-3-phosphate O-acyltransferase (rxn10215_c0), EC 2.3.1.51
   fa12coa + 1-anteisoheptadecanoyl-sn-glycerol 3-phosphate => CoA + H+ + 1,2-dianteisoheptadecanoyl-sn-glycerol 3-phosphate  (cytosol)
   Genes: CHY_RS08955

25. anteisoheptadecanoyl-phosphatidate cytidylyltransferase (rxn10221_c0), EC 2.7.7.41
   CTP + 1,2-dianteisoheptadecanoyl-sn-glycerol 3-phosphate <=> PPi + H+ + CDP-1,2-dianteisoheptadecanoylglycerol  (cytosol)
   Genes: CHY_RS08310

26. anteisoheptadecanoyl-CDPdiacylglycerol-serine O-phosphatidyltransferase (rxn10227_c0), EC 2.7.8.8
   L-Serine + CDP-1,2-dianteisoheptadecanoylglycerol => CMP + 2 H+ + Dianteisoheptadecanoylphosphatidylserine  (cytosol)
   Genes: CHY_RS04225

27. anteisoheptadecanoyl-phosphatidylserine decarboxylase (rxn10233_c0), EC 4.1.1.65
   2 H+ + Dianteisoheptadecanoylphosphatidylserine <=> CO2 + Dianteisoheptadecanoylphosphatidylethanolamine  (cytosol)
   Genes: CHY_RS04220

28. GramPositiveBiomass auto biomass (bio1_biomass)
   41.2914 ATP + 0.00793966 NAD + 0.00793966 NADP + 0.00793966 CoA + 0.00793966 FAD + 0.00793966 Pyridoxal phosphate + 0.00793966 S-Adenosyl-L-methionine + 0.261005 L-Glutamate + 0.00793966 Heme + 0.00793966 Mn2+ + 0.409331 Glycine + 0.00793966 Zn2+ + 0.267561 L-Alanine + 0.0424026 GTP + 0.323695 L-Lysine + 0.148326 L-Aspartate + 0.00793966 GSH + 0.00793966 Sulfate + 0.193398 L-Arginine + 0.0261242 CTP + 0.261005 L-Glutamine + 0.216753 L-Serine + 0.00793966 TPP + 0.00793966 Cu2+ + 0.113498 L-Methionine + 0.0282247 UTP + 0.00793966 Ca2+ + 0.0544956 L-Tryptophan + 0.176189 L-Phenylalanine + 41.257 H+ + 0.11104 L-Tyrosine + 0.056954 L-Cysteine + 0.00793966 Tetrahydrofolate + 0.00793966 Cl- + 0.34746 L-Leucine + 0.0155879 dATP + 0.00793966 Putrescine + 0.0819482 L-Histidine + 0.161028 L-Proline + 0.148326 L-Asparagine + 0.00793966 Co2+ + 0.307716 L-Valine + 0.186842 L-Threonine + 0.00793966 Calomide + 0.00793966 10-Formyltetrahydrofolate + 0.00793966 K+ + 0.00793966 Riboflavin + 0.0112878 dGTP + 0.00793966 Mg + 0.00793966 Spermidine + 0.270429 L-Isoleucine + 0.00793966 5-Methyltetrahydrofolate + 0.0112878 dCTP + 0.0155879 TTP + 0.00793966 Siroheme + 0.00180606 Bactoprenyl diphosphate + 0.00793966 Fe2+ + 0.00793966 fe3 + 0.00180606 tcam + 0.00793966 ACP + 0.00793966 2-Demethylmenaquinone 8 + 0.00793966 Menaquinone 8 + 0.00858713 phosphatidylethanolamine dioctadecanoyl + 0.00858713 Phosphatidylglycerol dioctadecanoyl + 0.00793966 Ubiquinone-8 + 0.00180606 Peptidoglycan polymer (n subunits) + 0.00180606 glycerol teichoic acid (n=45), linked, unsubstituted + 0.00180606 glycerol teichoic acid (n=45), linked, D-ala substituted + 0.00180606 glycerol teichoic acid (n=45), linked, glucose substituted + 0.00858713 Diisoheptadecanoylphosphatidylethanolamine + 0.00858713 Dianteisoheptadecanoylphosphatidylethanolamine + 0.00858713 Diisoheptadecanoylphosphatidylglycerol + 0.00858713 Dianteisoheptadecanoylphosphatidylglycerol + 0.00180606 Stearoyllipoteichoic acid (n=24), linked, unsubstituted + 0.00180606 Isoheptadecanoyllipoteichoic acid (n=24), linked, unsubstituted + 0.00180606 Anteisoheptadecanoyllipoteichoic acid (n=24), linked, unsubstituted + 0.00180606 Stearoyllipoteichoic acid (n=24), linked, glucose substituted + 0.00180606 Isoheptadecanoyllipoteichoic acid (n=24), linked, glucose substituted + 0.00180606 Anteisoheptadecanoyllipoteichoic acid (n=24), linked, glucose substituted + 0.00180606 Stearoyllipoteichoic acid (n=24), linked, N-acetyl-D-glucosamine + 0.00180606 Isoheptadecanoyllipoteichoic acid (n=24), linked, N-acetyl-D-glucosamine + 0.00180606 Anteisoheptadecanoyllipoteichoic acid (n=24), linked, N-acetyl-D-glucosamine + 0.00180606 Stearoyllipoteichoic acid (n=24), linked, D-alanine substituted + 0.00180606 Isoheptadecanoyllipoteichoic acid (n=24), linked, D-alanine substituted + 0.00180606 Anteisoheptadecanoyllipoteichoic acid (n=24), linked, D-alanine substituted + 0.00858713 Stearoylcardiolipin (B. subtilis) + 0.00858713 Isoheptadecanoylcardiolipin (B. subtilis) + 0.00858713 Anteisoheptadecanoylcardiolipin (B. subtilis) + Protein biosynthesis + DNA replication + RNA transcription => 45.354 H2O + 41.257 ADP + 41.2491 Phosphate + 0.184897 PPi + 0.00793966 Dimethylbenzimidazole + 0.00793966 Cobinamide + Biomass + 0.00793966 apo-ACP + 0.00722423 Peptidoglycan polymer (n-1 subunits)  (cytosol)

29. Peptidoglycan subunit synthesis (rxn10199_c0)
   Undecaprenyl-diphospho-N-acetylmuramoyl--N-acetylglucosamine-L-ala-D-glu-meso-2-6-diaminopimeloyl-D-ala-D-ala + Peptidoglycan polymer (n-1 subunits) <=> Bactoprenyl diphosphate + Peptidoglycan polymer (n subunits)  (cytosol)
   Genes: CHY_RS07295 and CHY_RS07635

30. Teichoic acid (D-alanine substituted) export (rxn10196_c0), EC 3.6.3.40
   Prenol-45n teichoic acid-alanine substituted + Peptidoglycan polymer (n-1 subunits) => H+ + Undecaprenylphosphate + glycerol teichoic acid (n=45), linked, D-ala substituted  (cytosol)

31. Teichoic acid (unsubstituted) export (rxn10194_c0), EC 3.6.3.40
   Prenol-45n teichoic acid + Peptidoglycan polymer (n-1 subunits) => H+ + Undecaprenylphosphate + glycerol teichoic acid (n=45), linked, unsubstituted  (cytosol)

32. Teichoic acid (glucose substituted) export (rxn10195_c0), EC 3.6.3.40
   Prenol-45n teichoic acid-glucose substituted + Peptidoglycan polymer (n-1 subunits) => H+ + Undecaprenylphosphate + glycerol teichoic acid (n=45), linked, glucose substituted  (cytosol)

33. anteisoheptadecanoyl-CDPdiacylglycerol:sn-glycerol-3-phosphate 3-phosphatidyltransferase (rxn10260_c0), EC 2.7.8.5
   Glycerol-3-phosphate + CDP-1,2-dianteisoheptadecanoylglycerol => CMP + Dianteisoheptadecanoylphosphatidylglycerophosphate  (cytosol)

34. anteisoheptadecanoyl-Phosphatidylglycerophosphate phosphohydrolase (rxn10266_c0), EC 3.1.3.27
   H2O + Dianteisoheptadecanoylphosphatidylglycerophosphate => Phosphate + H+ + Dianteisoheptadecanoylphosphatidylglycerol  (cytosol)

35. anteisoheptadecanoyl-cardiolipin synthase (rxn10338_c0)
   2 Dianteisoheptadecanoylphosphatidylglycerol => Glycerol + Anteisoheptadecanoylcardiolipin (B. subtilis)  (cytosol)

36. anteisoheptadecanoyl-Diacylglycerol kinase (rxn10254_c0), EC 2.7.1.107
   ADP + 1,2-dianteisoheptadecanoyl-sn-glycerol 3-phosphate => ATP + 1,2-Dianteisoheptadecanoyl-sn-glycerol  (cytosol)

37. anteisoheptadecanoyl-UDP-glucosyltransferase (monoglucosyl) (rxn10284_c0)
   UDP-glucose + 1,2-Dianteisoheptadecanoyl-sn-glycerol => UDP + Monoglucosyl-1,2 dianteisoheptadecanoylglycerol  (cytosol)

38. anteisoheptadecanoyl-UDP-glucosyltransferase (diglucosyl) (rxn10275_c0)
   UDP-glucose + Monoglucosyl-1,2 dianteisoheptadecanoylglycerol => UDP + Diglucosyl-1,2 dianteisoheptadecanoylglycerol  (cytosol)

39. anteisoheptadecanoyl-lipoteichoic acid synthesis (n=24), linked, unsubstituted (rxn10293_c0), EC 2.7.8.12
   24 CDPglycerol + Diglucosyl-1,2 dianteisoheptadecanoylglycerol => 24 CMP + 24 H+ + Anteisoheptadecanoyllipoteichoic acid (n=24), linked, unsubstituted  (cytosol)

40. anteisoheptadecanoyl-lipoteichoic acid synthesis (n=24), linked, N-acetylglucosamine substituted (rxn10311_c0), EC 2.7.8.-
   24 UDP-N-acetylglucosamine + Anteisoheptadecanoyllipoteichoic acid (n=24), linked, unsubstituted <=> 24 UDP + Anteisoheptadecanoyllipoteichoic acid (n=24), linked, N-acetyl-D-glucosamine  (cytosol)
   Genes: CHY_RS11985

41. anteisoheptadecanoyl-lipoteichoic acid synthesis (n=24), unlinked, D-alanine substituted (rxn10320_c0)
   24 ATP + 24 D-Alanine + Anteisoheptadecanoyllipoteichoic acid (n=24), linked, unsubstituted => 24 PPi + 24 AMP + 48 H+ + Anteisoheptadecanoyllipoteichoic acid (n=24), linked, D-alanine substituted  (cytosol)

42. anteisoheptadecanoyl-lipoteichoic acid synthesis (n=24), linked, glucose substituted (rxn10302_c0), EC 2.4.1.52
   24 UDP-glucose + Anteisoheptadecanoyllipoteichoic acid (n=24), linked, unsubstituted => 24 UDP + Anteisoheptadecanoyllipoteichoic acid (n=24), linked, glucose substituted  (cytosol)

43. anteisoheptadecanoyl-glycerol-3-phosphate O-acyltransferase (rxn10206_c0), EC 2.3.1.15
   Glycerol-3-phosphate + fa12coa => CoA + 1-anteisoheptadecanoyl-sn-glycerol 3-phosphate  (cytosol)
   Genes: CHY_RS08915 and CHY_RS06765

44. 12-methyl-tetra-decanoyl-ACP:[acyl-carrier-protein] transferase (rxn05451_c0), EC 2.3.1.0
   CoA + 2 H+ + 12-methyl-tetra-decanoyl-ACP <=> fa4coa + ACP  (cytosol)
   Genes: CHY_RS06750

45. anteisopentadecanoyl-glycerol-3-phosphate O-acyltransferase (rxn10209_c0), EC 2.3.1.15
   Glycerol-3-phosphate + fa4coa => CoA + 1-anteisopentadecanoyl-sn-glycerol 3-phosphate  (cytosol)
   Genes: CHY_RS08915 and CHY_RS06765

46. anteisopentadecanoyl-1-acylglycerol-3-phosphate O-acyltransferase (rxn10218_c0), EC 2.3.1.51
   fa4coa + 1-anteisopentadecanoyl-sn-glycerol 3-phosphate => CoA + H+ + 1,2-dianteisopentadecanoyl-sn-glycerol 3-phosphate  (cytosol)
   Genes: CHY_RS08955

47. anteisopentadecanoyl-phosphatidate cytidylyltransferase (rxn10224_c0), EC 2.7.7.41
   CTP + 1,2-dianteisopentadecanoyl-sn-glycerol 3-phosphate <=> PPi + H+ + CDP-1,2-dianteisopentadecanoylglycerol  (cytosol)
   Genes: CHY_RS08310

48. anteisopentadecanoyl-CDPdiacylglycerol-serine O-phosphatidyltransferase (rxn10230_c0), EC 2.7.8.8
   L-Serine + CDP-1,2-dianteisopentadecanoylglycerol => CMP + 2 H+ + Dianteisopentadecanoylphosphatidylserine  (cytosol)
   Genes: CHY_RS04225

49. anteisopentadecanoyl-phosphatidylserine decarboxylase (rxn10236_c0), EC 4.1.1.65
   2 H+ + Dianteisopentadecanoylphosphatidylserine <=> CO2 + Dianteisopentadecanoylphosphatidylethanolamine  (cytosol)
   Genes: CHY_RS04220

50. 12-methyl-tridecanoyl-ACP:[acyl-carrier-protein] transferase (rxn05455_c0), EC 2.3.1.0
   CoA + 2 H+ + 12-methyl-tridecanoyl-ACP <=> fa1coa + ACP  (cytosol)
   Genes: CHY_RS06750

51. isotetradecanoyl-1-acylglycerol-3-phosphate O-acyltransferase (rxn10216_c0), EC 2.3.1.51
   fa1coa + 1-isotetradecanoyl-sn-glycerol 3-phosphate => CoA + H+ + 1,2-diisotetradecanoyl-sn-glycerol 3-phosphate  (cytosol)
   Genes: CHY_RS08955

52. isotetradecanoyl-phosphatidate cytidylyltransferase (rxn10222_c0), EC 2.7.7.41
   CTP + 1,2-diisotetradecanoyl-sn-glycerol 3-phosphate <=> PPi + H+ + CDP-1,2-diisotetradecanoylglycerol  (cytosol)
   Genes: CHY_RS08310

53. isotetradecanoyl-CDPdiacylglycerol-serine O-phosphatidyltransferase (rxn10228_c0), EC 2.7.8.8
   L-Serine + CDP-1,2-diisotetradecanoylglycerol => CMP + 2 H+ + Diisotetradecanoylphosphatidylserine  (cytosol)
   Genes: CHY_RS04225

54. isotetradecanoyl-phosphatidylserine decarboxylase (rxn10234_c0), EC 4.1.1.65
   2 H+ + Diisotetradecanoylphosphatidylserine <=> CO2 + Diisotetradecanoylphosphatidylethanolamine  (cytosol)
   Genes: CHY_RS04220

55. isotetradecanoyl-glycerol-3-phosphate O-acyltransferase (rxn10207_c0), EC 2.3.1.15
   Glycerol-3-phosphate + fa1coa => CoA + 1-isotetradecanoyl-sn-glycerol 3-phosphate  (cytosol)
   Genes: CHY_RS08915 and CHY_RS06765

56. 15-methyl-hexa-decanoyl-ACP:[acyl-carrier-protein] transferase (rxn05454_c0), EC 2.3.1.0
   CoA + 2 H+ + 15-methyl-hexa-decanoyl-ACP <=> fa11coa + ACP  (cytosol)
   Genes: CHY_RS06750

57. isoheptadecanoyl-glycerol-3-phosphate O-acyltransferase (rxn10205_c0), EC 2.3.1.15
   Glycerol-3-phosphate + fa11coa => CoA + 1-isoheptadecanoyl-sn-glycerol 3-phosphate  (cytosol)
   Genes: CHY_RS08915 and CHY_RS06765

58. isoheptadecanoyl-1-acylglycerol-3-phosphate O-acyltransferase (rxn10214_c0), EC 2.3.1.51
   fa11coa + 1-isoheptadecanoyl-sn-glycerol 3-phosphate => CoA + H+ + 1,2-diisoheptadecanoyl-sn-glycerol 3-phosphate  (cytosol)
   Genes: CHY_RS08955

59. isoheptadecanoyl-phosphatidate cytidylyltransferase (rxn10220_c0), EC 2.7.7.41
   CTP + 1,2-diisoheptadecanoyl-sn-glycerol 3-phosphate <=> PPi + H+ + CDP-1,2-diisoheptadecanoylglycerol  (cytosol)
   Genes: CHY_RS08310

60. isoheptadecanoyl-CDPdiacylglycerol-serine O-phosphatidyltransferase (rxn10226_c0), EC 2.7.8.8
   L-Serine + CDP-1,2-diisoheptadecanoylglycerol => CMP + 2 H+ + Diisoheptadecanoylphosphatidylserine  (cytosol)
   Genes: CHY_RS04225

61. isoheptadecanoyl-phosphatidylserine decarboxylase (rxn10232_c0), EC 4.1.1.65
   2 H+ + Diisoheptadecanoylphosphatidylserine <=> CO2 + Diisoheptadecanoylphosphatidylethanolamine  (cytosol)
   Genes: CHY_RS04220

62. isoheptadecanoyl-CDPdiacylglycerol:sn-glycerol-3-phosphate 3-phosphatidyltransferase (rxn10259_c0), EC 2.7.8.5
   Glycerol-3-phosphate + CDP-1,2-diisoheptadecanoylglycerol => CMP + Diisoheptadecanoylphosphatidylglycerophosphate  (cytosol)

63. isoheptadecanoyl-Phosphatidylglycerophosphate phosphohydrolase (rxn10265_c0), EC 3.1.3.27
   H2O + Diisoheptadecanoylphosphatidylglycerophosphate => Phosphate + H+ + Diisoheptadecanoylphosphatidylglycerol  (cytosol)

64. isoheptadecanoyl-cardiolipin synthase (rxn10337_c0)
   2 Diisoheptadecanoylphosphatidylglycerol => Glycerol + Isoheptadecanoylcardiolipin (B. subtilis)  (cytosol)

65. isoheptadecanoyl-Diacylglycerol kinase (rxn10253_c0), EC 2.7.1.107
   ADP + 1,2-diisoheptadecanoyl-sn-glycerol 3-phosphate => ATP + 1,2-Diisoheptadecanoyl-sn-glycerol  (cytosol)

66. isoheptadecanoyl-UDP-glucosyltransferase (monoglucosyl) (rxn10283_c0)
   UDP-glucose + 1,2-Diisoheptadecanoyl-sn-glycerol => UDP + Monoglucosyl-1,2 diisoheptadecanoylglycerol  (cytosol)

67. isoheptadecanoyl-UDP-glucosyltransferase (diglucosyl) (rxn10274_c0)
   UDP-glucose + Monoglucosyl-1,2 diisoheptadecanoylglycerol => UDP + Diglucosyl-1,2 diisoheptadecanoylglycerol  (cytosol)

68. isoheptadecanoyl-lipoteichoic acid synthesis (n=24), linked, unsubstituted (rxn10292_c0), EC 2.7.8.12
   24 CDPglycerol + Diglucosyl-1,2 diisoheptadecanoylglycerol => 24 CMP + 24 H+ + Isoheptadecanoyllipoteichoic acid (n=24), linked, unsubstituted  (cytosol)

69. isoheptadecanoyl-lipoteichoic acid synthesis (n=24), linked, N-acetylglucosamine substituted (rxn10310_c0), EC 2.7.8.-
   24 UDP-N-acetylglucosamine + Isoheptadecanoyllipoteichoic acid (n=24), linked, unsubstituted <=> 24 UDP + Isoheptadecanoyllipoteichoic acid (n=24), linked, N-acetyl-D-glucosamine  (cytosol)
   Genes: CHY_RS11985

70. isoheptadecanoyl-lipoteichoic acid synthesis (n=24), unlinked, D-alanine substituted (rxn10319_c0)
   24 ATP + 24 D-Alanine + Isoheptadecanoyllipoteichoic acid (n=24), linked, unsubstituted => 24 PPi + 24 AMP + 48 H+ + Isoheptadecanoyllipoteichoic acid (n=24), linked, D-alanine substituted  (cytosol)

71. isoheptadecanoyl-lipoteichoic acid synthesis (n=24), linked, glucose substituted (rxn10301_c0), EC 2.4.1.52
   24 UDP-glucose + Isoheptadecanoyllipoteichoic acid (n=24), linked, unsubstituted => 24 UDP + Isoheptadecanoyllipoteichoic acid (n=24), linked, glucose substituted  (cytosol)

72. 3-methylbutanoyl-CoA:[acyl-carrier-protein] transferase (rxn05383_c0), EC 2.3.1.0
   Isovaleryl-CoA + ACP <=> CoA + H+ + isovaleryl-ACP  (cytosol)
   Genes: CHY_RS06750

73. 3-methylbutanoyl-ACP:malonyl-[acyl-carrier-protein] C-acyltransferase (decarboxylating) (rxn05384_c0), EC 2.3.1.0
   Malonyl-acyl-carrierprotein- + isovaleryl-ACP => CO2 + ACP + 5-methyl-3-oxo-hexanoyl-ACP  (cytosol)
   Genes: CHY_RS06760 and CHY_RS06735

74. 5-methyl-3-oxo-hexanoyl-ACP:NADP+ oxidoreductase (rxn05385_c0), EC 1.1.1.0
   NADPH + H+ + 5-methyl-3-oxo-hexanoyl-ACP <=> NADP + 5-methyl-3-hydroxy-hexanoyl-ACP  (cytosol)
   Genes: CHY_RS06745

75. 5-methyl-3-hydroxy-hexanoyl-ACP hydro-lyase (rxn05386_c0), EC 4.2.1.0
   5-methyl-3-hydroxy-hexanoyl-ACP => H2O + 5-methyl-trans-hex-2-enoyl-ACP  (cytosol)

76. 5-methyl-trans-hex-2-enoyl-ACP:NAD+ oxidoreductase (A-specific) (rxn05439_c0), EC 1.3.1.0
   NADH + H+ + 5-methyl-trans-hex-2-enoyl-ACP => NAD + 5-methyl-hexanoyl-ACP  (cytosol)

77. 5-methyl-hexanoyl-ACP:malonyl-[acyl-carrier-protein] C-acyltransferase (decarboxylating) (rxn05388_c0), EC 2.3.1.0
   Malonyl-acyl-carrierprotein- + 5-methyl-hexanoyl-ACP => CO2 + ACP + 7-methyl-3-oxo-octanoyl-ACP  (cytosol)
   Genes: CHY_RS06760 and CHY_RS06735

78. 7-methyl-3-oxo-octanoyl-ACP:NADP+ oxidoreductase (rxn05389_c0), EC 1.1.1.0
   NADPH + H+ + 7-methyl-3-oxo-octanoyl-ACP <=> NADP + 7-methyl-3-hydroxy-octanoyl-ACP  (cytosol)
   Genes: CHY_RS06745

79. 7-methyl-3-hydroxy-octanoyl-ACP hydro-lyase (rxn05390_c0), EC 4.2.1.0
   7-methyl-3-hydroxy-octanoyl-ACP => H2O + 7-methyl-trans-oct-2-enoyl-ACP  (cytosol)

80. 7-methyl-trans-oct-2-enoyl-ACP:NAD+ oxidoreductase (A-specific) (rxn05440_c0), EC 1.3.1.0
   NADH + H+ + 7-methyl-trans-oct-2-enoyl-ACP => NAD + 7-methyl-octanoyl-ACP  (cytosol)

81. 7-methyl-octanoyl-ACP:malonyl-[acyl-carrier-protein] C-acyltransferase (decarboxylating) (rxn05392_c0), EC 2.3.1.0
   Malonyl-acyl-carrierprotein- + 7-methyl-octanoyl-ACP => CO2 + ACP + 9-methyl-3-oxo-decanoyl-ACP  (cytosol)
   Genes: CHY_RS06760 and CHY_RS06735

82. 9-methyl-3-oxo-decanoyl-ACP:NADP+ oxidoreductase (rxn05393_c0), EC 1.1.1.0
   NADPH + H+ + 9-methyl-3-oxo-decanoyl-ACP <=> NADP + 9-methyl-3-hydroxy-decanoyl-ACP  (cytosol)
   Genes: CHY_RS06745

83. 9-methyl-3-hydroxy-decanoyl-ACP hydro-lyase (rxn05394_c0), EC 4.2.1.0
   9-methyl-3-hydroxy-decanoyl-ACP => H2O + 9-methyl-trans-dec-2-enoyl-ACP  (cytosol)

84. 9-methyl-trans-dec-2-enoyl-ACP:NAD+ oxidoreductase (A-specific) (rxn05441_c0), EC 1.3.1.0
   NADH + H+ + 9-methyl-trans-dec-2-enoyl-ACP => NAD + 9-methyl-decanoyl-ACP  (cytosol)

85. 9-methyl-decanoyl-ACP:malonyl-[acyl-carrier-protein] C-acyltransferase (decarboxylating) (rxn05396_c0), EC 2.3.1.0
   Malonyl-acyl-carrierprotein- + 9-methyl-decanoyl-ACP => CO2 + ACP + 11-methyl-3-oxo-dodecanoyl-ACP  (cytosol)
   Genes: CHY_RS06760 and CHY_RS06735

86. 11-methyl-3-oxo-dodecanoyl-ACP:NADP+ oxidoreductase (rxn05397_c0), EC 1.1.1.0
   NADPH + H+ + 11-methyl-3-oxo-dodecanoyl-ACP <=> NADP + 11-methyl-3-hydroxy-dodecanoyl-ACP  (cytosol)
   Genes: CHY_RS06745

87. 11-methyl-3-hydroxy-dodecanoyl-ACP hydro-lyase (rxn05398_c0), EC 4.2.1.0
   11-methyl-3-hydroxy-dodecanoyl-ACP => H2O + 11-methyl-trans-dodec-2-enoyl-ACP  (cytosol)

88. 11-methyl-trans-dodec-2-enoyl-ACP:NAD+ oxidoreductase (A-specific) (rxn05442_c0), EC 1.3.1.0
   NADH + H+ + 11-methyl-trans-dodec-2-enoyl-ACP => NAD + 11-methyl-dodecanoyl-ACP  (cytosol)

89. 11-methyl-dodecanoyl-ACP:malonyl-[acyl-carrier-protein] C-acyltransferase (decarboxylating) (rxn05400_c0), EC 2.3.1.0
   Malonyl-acyl-carrierprotein- + 11-methyl-dodecanoyl-ACP => CO2 + ACP + 13-methyl-3-oxo-tetra-decanoyl-ACP  (cytosol)
   Genes: CHY_RS06760 and CHY_RS06735

90. 13-methyl-3-oxo-tetra-decanoyl-ACP:NADP+ oxidoreductase (rxn05401_c0), EC 1.1.1.0
   NADPH + H+ + 13-methyl-3-oxo-tetra-decanoyl-ACP <=> NADP + 13-methyl-3-hydroxy-tetra-decanoyl-ACP  (cytosol)
   Genes: CHY_RS06745

91. 13-methyl-3-hydroxy-tetra-decanoyl-ACP hydro-lyase (rxn05402_c0), EC 4.2.1.0
   13-methyl-3-hydroxy-tetra-decanoyl-ACP => H2O + 13-methyl-trans-tetra-dec-2-enoyl-ACP  (cytosol)

92. 13-methyl-trans-tetra-dec-2-enoyl-ACP:NAD+ oxidoreductase (A-specific) (rxn05443_c0), EC 1.3.1.0
   NADH + H+ + 13-methyl-trans-tetra-dec-2-enoyl-ACP => NAD + 13-methyl-tetra-decanoyl-ACP  (cytosol)

93. 13-methyl-tetra-decanoyl-ACP:malonyl-[acyl-carrier-protein] C-acyltransferase (decarboxylating) (rxn05404_c0), EC 2.3.1.0
   Malonyl-acyl-carrierprotein- + 13-methyl-tetra-decanoyl-ACP => CO2 + ACP + 15-methyl-3-oxo-hexa-decanoyl-ACP  (cytosol)
   Genes: CHY_RS06760 and CHY_RS06735